One subsystem of new_model_v2 (LewisLabUCSD/celegans_reconciliation), a genome-scale metabolic model of an organism or community that the file does not name: 6 reactions and 3 genes.

reaction | equation | compartment | EC | gene rule | PMID
UDP-glucose 4-epimerase | UDPglucose <=> UDPgalactose | mitochondrion | 5.1.3.2 | C47B2.6 | -
UDP-glucose--hexose-1-phosphate uridylyltransferase | alpha-D-Galactose 1-phosphate + UDPglucose <=> D-Glucose 1-phosphate + UDPgalactose | mitochondrion | 2.7.7.12 | ZK1058.3 | -
UDP-glucose 4-epimerase | UDPglucose <=> UDPgalactose | cytosol | 5.1.3.2 | C47B2.6 | -
UDP-glucose--hexose-1-phosphate uridylyltransferase | UDPglucose + alpha-D-Galactose 1-phosphate <=> D-Glucose 1-phosphate + UDPgalactose | cytosol | 2.7.7.12 | ZK1058.3 | -
Galactokinase | ATP + Alpha-D-galactose => H+ + ADP + alpha-D-Galactose 1-phosphate | mitochondrion | 2.7.1.6 | M01D7.4 | -
Galactokinase | ATP + Alpha-D-galactose => ADP + H+ + alpha-D-Galactose 1-phosphate | cytosol | 2.7.1.6 | M01D7.4 | -

Subsystem: amino sugar and nucleotide sugar metabolism, galactose degradation, Galactose metabolism